Lucifera_butyrica_MS2 (morganerobert/Lucifera-Butyrica-GEM): Fatty Acid Degradation
Organism: an organism or community that the file does not name
8 reactions and 2 genes.
The model file names no subsystems; reactions are grouped by the subsystem or pathway that their identifiers have in BiGG, VMH, KEGG or MetaCyc, so a group may be only a fragment of its pathway.

reaction | equation | compartment | EC | gene rule | PMID
rxn02679_c0: Octanoyl-CoA:oxygen 2-oxidoreductase | FAD + H+ + Octanoyl-CoA <-> FADH2 + (2E)-Octenoyl-CoA | cytosol | 1.3.3.6, 1.3.99.13, 1.3.99.3, 1.3.99.- | LUCIF_RS11235 and LUCIF_RS11195 | -
rxn02720_c0: Lauroyl-CoA:(acceptor) 2,3-oxidoreductase | FAD + H+ + Lauroyl-CoA <-> FADH2 + (2E)-Dodecenoyl-CoA | cytosol | 1.3.3.6, 1.3.99.13, 1.3.99.3, 1.3.99.- | LUCIF_RS11235 and LUCIF_RS11195 | -
rxn03253_c0: Decanoyl-CoA:(acceptor) 2,3-oxidoreductase | FAD + H+ + Decanoyl-CoA <-> FADH2 + (2E)-Decenoyl-CoA | cytosol | 1.3.3.6, 1.3.99.13, 1.3.99.3, 1.3.99.- | LUCIF_RS11235 and LUCIF_RS11195 | -
rxn01802_c0: Glutaryl-CoA:(acceptor) 2,3-oxidoreductase (decarboxylating) | FAD + H+ + Glutaryl-CoA -> CO2 + Crotonyl-CoA + FADH2 | cytosol | 1.3.99.7 | LUCIF_RS11235 and LUCIF_RS11195 | -
rxn00872_c0: Butanoyl-CoA:oxygen 2-oxidoreductase | Crotonyl-CoA + FADH2 -> FAD + H+ + Butyryl-CoA | cytosol | 1.3.3.6, 1.3.8.1, 1.3.99.2, 1.3.99.3, 1.3.99.- | LUCIF_RS11235 and LUCIF_RS11195 | -
rxn02803_c0: Tetradecanoyl-CoA:(acceptor) 2,3-oxidoreductase | FAD + H+ + Myristoyl-CoA <-> FADH2 + (2E)-Tetradecenoyl-CoA | cytosol | 1.3.3.6, 1.3.99.13, 1.3.99.3, 1.3.99.- | LUCIF_RS11235 and LUCIF_RS11195 | -
rxn00946_c0: Palmitoyl-CoA:oxygen 2-oxidoreductase | FAD + H+ + Palmitoyl-CoA <-> FADH2 + (2E)-Hexadecenoyl-CoA | cytosol | 1.3.3.6, 1.3.8.9, 1.3.99.3, 1.3.99.13, 1.3.99.- | LUCIF_RS11235 and LUCIF_RS11195 | -
rxn03251_c0: Hexanoyl-CoA:(acceptor) 2,3-oxidoreductase | FAD + H+ + Hexanoyl-CoA <-> FADH2 + (2E)-Hexenoyl-CoA | cytosol | 1.3.3.6, 1.3.8.1, 1.3.99.3, 1.3.99.13, 1.3.99.- | LUCIF_RS11235 and LUCIF_RS11195 | -